One subsystem of blankName (saracardoso/Metabolic_Models), a genome-scale metabolic model of Homo sapiens: 59 reactions and 22 genes.

1. MAR07335, EC 2.4.99.6
   CMP-N-acetylneuraminate + l2fn2m2masn → CMP + H+ + keratan sulfate I biosynthesis, precursor 1  (Golgi apparatus)
   Genes: ST3GAL4 or ST3GAL3 Closed in the default model.

2. MAR07336
   keratan sulfate I biosynthesis, precursor 1 + UDP-N-acetylglucosamine → H+ + keratan sulfate I biosynthesis, precursor 2 + UDP  (Golgi apparatus)
   Genes: B3GNT7 or B3GNT2 or B4GAT1 or QTGAL or B3GNT4 or B3GNT8 or B3GNT3 Closed in the default model.

3. MAR07337
   keratan sulfate I biosynthesis, precursor 2 + UDP-galactose → H+ + keratan sulfate I biosynthesis, precursor 3 + UDP  (Golgi apparatus)
   Genes: B4GALT1 or B4GALT2 or B4GALT5 or B4GALT3 Closed in the default model.

4. MAR07338
   keratan sulfate I biosynthesis, precursor 3 + UDP-N-acetylglucosamine → H+ + keratan sulfate I biosynthesis, precursor 4 + UDP  (Golgi apparatus)
   Genes: B3GNT7 or B3GNT2 or B4GAT1 or QTGAL or B3GNT4 or B3GNT8 or B3GNT3 Closed in the default model.

5. MAR07339, EC 2.8.2.-
   keratan sulfate I biosynthesis, precursor 4 + PAPS → H+ + keratan sulfate I biosynthesis, precursor 5 + PAP  (Golgi apparatus)
   Genes: CHST5 or CHST4 or CHST2 or CHST6 Closed in the default model.

6. MAR07340
   keratan sulfate I biosynthesis, precursor 5 + UDP-galactose → H+ + keratan sulfate I biosynthesis, precursor 6 + UDP  (Golgi apparatus)
   Genes: B4GALT1 or B4GALT2 or B4GALT5 or B4GALT3 Closed in the default model.

7. MAR07341
   keratan sulfate I biosynthesis, precursor 6 + UDP-N-acetylglucosamine → H+ + keratan sulfate I biosynthesis, precursor 7 + UDP  (Golgi apparatus)
   Genes: B3GNT7 or B3GNT2 or B4GAT1 or QTGAL or B3GNT4 or B3GNT8 or B3GNT3 Closed in the default model.

8. MAR07342, EC 2.8.2.-
   keratan sulfate I biosynthesis, precursor 7 + PAPS → H+ + keratan sulfate I biosynthesis, precursor 8 + PAP  (Golgi apparatus)
   Genes: CHST5 or CHST4 or CHST2 or CHST6 Closed in the default model.

9. MAR07343
   keratan sulfate I biosynthesis, precursor 8 + UDP-galactose → H+ + keratan sulfate I biosynthesis, precursor 9 + UDP  (Golgi apparatus)
   Genes: B4GALT1 or B4GALT2 or B4GALT5 or B4GALT3 Closed in the default model.

10. MAR07344
   keratan sulfate I biosynthesis, precursor 9 + UDP-N-acetylglucosamine → H+ + keratan sulfate I biosynthesis, precursor 10 + UDP  (Golgi apparatus)
   Genes: B3GNT7 or B3GNT2 or B4GAT1 or QTGAL or B3GNT4 or B3GNT8 or B3GNT3 Closed in the default model.

11. MAR07345, EC 2.8.2.-
   keratan sulfate I biosynthesis, precursor 10 + PAPS → H+ + keratan sulfate I biosynthesis, precursor 11 + PAP  (Golgi apparatus)
   Genes: CHST5 or CHST4 or CHST2 or CHST6 Closed in the default model.

12. MAR07346
   keratan sulfate I biosynthesis, precursor 11 + UDP-galactose → H+ + keratan sulfate I biosynthesis, precursor 12 + UDP  (Golgi apparatus)
   Genes: B4GALT1 or B4GALT2 or B4GALT5 or B4GALT3 Closed in the default model.

13. MAR07347
   keratan sulfate I biosynthesis, precursor 12 + UDP-N-acetylglucosamine → H+ + keratan sulfate I biosynthesis, precursor 13 + UDP  (Golgi apparatus)
   Genes: B3GNT7 or B3GNT2 or B4GAT1 or QTGAL or B3GNT4 or B3GNT8 or B3GNT3 Closed in the default model.

14. MAR07348, EC 2.8.2.-
   keratan sulfate I biosynthesis, precursor 13 + PAPS → H+ + keratan sulfate I biosynthesis, precursor 14 + PAP  (Golgi apparatus)
   Genes: CHST5 or CHST4 or CHST2 or CHST6 Closed in the default model.

15. MAR07349
   keratan sulfate I biosynthesis, precursor 14 + UDP-galactose → H+ + keratan sulfate I biosynthesis, precursor 15 + UDP  (Golgi apparatus)
   Genes: B4GALT1 or B4GALT2 or B4GALT5 or B4GALT3 Closed in the default model.

16. MAR07350
   keratan sulfate I biosynthesis, precursor 15 + UDP-N-acetylglucosamine → H+ + keratan sulfate I biosynthesis, precursor 16 + UDP  (Golgi apparatus)
   Genes: B3GNT7 or B3GNT2 or B4GAT1 or QTGAL or B3GNT4 or B3GNT8 or B3GNT3 Closed in the default model.

17. MAR07351, EC 2.8.2.-
   keratan sulfate I biosynthesis, precursor 16 + PAPS → H+ + keratan sulfate I biosynthesis, precursor 17 + PAP  (Golgi apparatus)
   Genes: CHST5 or CHST4 or CHST2 or CHST6 Closed in the default model.

18. MAR07352
   keratan sulfate I biosynthesis, precursor 17 + UDP-galactose → H+ + keratan sulfate I biosynthesis, precursor 18 + UDP  (Golgi apparatus)
   Genes: B4GALT1 or B4GALT2 or B4GALT5 or B4GALT3 Closed in the default model.

19. MAR07353
   keratan sulfate I biosynthesis, precursor 18 + UDP-N-acetylglucosamine → H+ + keratan sulfate I biosynthesis, precursor 19 + UDP  (Golgi apparatus)
   Genes: B3GNT7 or B3GNT2 or B4GAT1 or QTGAL or B3GNT4 or B3GNT8 or B3GNT3 Closed in the default model.

20. MAR07354, EC 2.8.2.-
   keratan sulfate I biosynthesis, precursor 19 + PAPS → H+ + keratan sulfate I biosynthesis, precursor 20 + PAP  (Golgi apparatus)
   Genes: CHST5 or CHST4 or CHST2 or CHST6 Closed in the default model.

21. MAR07355
   keratan sulfate I biosynthesis, precursor 20 + UDP-galactose → H+ + keratan sulfate I biosynthesis, precursor 21 + UDP  (Golgi apparatus)
   Genes: B4GALT1 or B4GALT2 or B4GALT5 or B4GALT3 Closed in the default model.

22. MAR07356
   keratan sulfate I biosynthesis, precursor 21 + UDP-N-acetylglucosamine → H+ + keratan sulfate I biosynthesis, precursor 22 + UDP  (Golgi apparatus)
   Genes: B3GNT7 or B3GNT2 or B4GAT1 or QTGAL or B3GNT4 or B3GNT8 or B3GNT3 Closed in the default model.

23. MAR07357, EC 2.8.2.-
   keratan sulfate I biosynthesis, precursor 22 + PAPS → H+ + keratan sulfate I biosynthesis, precursor 23 + PAP  (Golgi apparatus)
   Genes: CHST5 or CHST4 or CHST2 or CHST6 Closed in the default model.

24. MAR07358
   keratan sulfate I biosynthesis, precursor 23 + UDP-galactose → H+ + keratan sulfate I biosynthesis, precursor 24 + UDP  (Golgi apparatus)
   Genes: B4GALT1 or B4GALT2 or B4GALT5 or B4GALT3 Closed in the default model.

25. MAR07359
   keratan sulfate I biosynthesis, precursor 24 + UDP-N-acetylglucosamine → H+ + keratan sulfate I biosynthesis, precursor 25 + UDP  (Golgi apparatus)
   Genes: B3GNT7 or B3GNT2 or B4GAT1 or QTGAL or B3GNT4 or B3GNT8 or B3GNT3 Closed in the default model.

26. MAR07360, EC 2.8.2.-
   keratan sulfate I biosynthesis, precursor 25 + PAPS → H+ + keratan sulfate I biosynthesis, precursor 26 + PAP  (Golgi apparatus)
   Genes: CHST5 or CHST4 or CHST2 or CHST6 Closed in the default model.

27. MAR07361
   keratan sulfate I biosynthesis, precursor 26 + UDP-galactose → H+ + keratan sulfate I biosynthesis, precursor 27 + UDP  (Golgi apparatus)
   Genes: B4GALT1 or B4GALT2 or B4GALT5 or B4GALT3 Closed in the default model.

28. MAR07362
   keratan sulfate I biosynthesis, precursor 27 + UDP-N-acetylglucosamine → H+ + keratan sulfate I biosynthesis, precursor 28 + UDP  (Golgi apparatus)
   Genes: B3GNT7 or B3GNT2 or B4GAT1 or QTGAL or B3GNT4 or B3GNT8 or B3GNT3 Closed in the default model.

29. MAR07363, EC 2.8.2.-
   keratan sulfate I biosynthesis, precursor 28 + PAPS → H+ + keratan sulfate I biosynthesis, precursor 29 + PAP  (Golgi apparatus)
   Genes: CHST5 or CHST4 or CHST2 or CHST6 Closed in the default model.

30. MAR07364
   keratan sulfate I biosynthesis, precursor 29 + UDP-galactose → H+ + keratan sulfate I biosynthesis, precursor 30 + UDP  (Golgi apparatus)
   Genes: B4GALT1 or B4GALT2 or B4GALT5 or B4GALT3 Closed in the default model.

31. MAR07365
   keratan sulfate I biosynthesis, precursor 30 + UDP-N-acetylglucosamine → H+ + keratan sulfate I biosynthesis, precursor 31 + UDP  (Golgi apparatus)
   Genes: B3GNT7 or B3GNT2 or B4GAT1 or QTGAL or B3GNT4 or B3GNT8 or B3GNT3 Closed in the default model.

32. MAR07366, EC 2.8.2.-
   keratan sulfate I biosynthesis, precursor 31 + PAPS → H+ + keratan sulfate I biosynthesis, precursor 32 + PAP  (Golgi apparatus)
   Genes: CHST5 or CHST4 or CHST2 or CHST6 Closed in the default model.

33. MAR07367
   keratan sulfate I biosynthesis, precursor 32 + UDP-galactose → H+ + keratan sulfate I biosynthesis, precursor 33 + UDP  (Golgi apparatus)
   Genes: B4GALT1 or B4GALT2 or B4GALT5 or B4GALT3 Closed in the default model.

34. MAR07368
   keratan sulfate I biosynthesis, precursor 33 + UDP-N-acetylglucosamine → H+ + keratan sulfate I biosynthesis, precursor 34 + UDP  (Golgi apparatus)
   Genes: B3GNT7 or B3GNT2 or B4GAT1 or QTGAL or B3GNT4 or B3GNT8 or B3GNT3 Closed in the default model.

35. MAR07369, EC 2.8.2.-
   keratan sulfate I biosynthesis, precursor 34 + PAPS → H+ + keratan sulfate I biosynthesis, precursor 35 + PAP  (Golgi apparatus)
   Genes: CHST5 or CHST4 or CHST2 or CHST6 Closed in the default model.

36. MAR07370
   keratan sulfate I biosynthesis, precursor 35 + UDP-galactose → H+ + keratan sulfate I biosynthesis, precursor 36 + UDP  (Golgi apparatus)
   Genes: B4GALT1 or B4GALT2 or B4GALT5 or B4GALT3 Closed in the default model.

37. MAR07371, EC 2.8.2.17, 2.8.2.21
   keratan sulfate I biosynthesis, precursor 36 + PAPS → H+ + keratan sulfate I + PAP  (Golgi apparatus)
   Genes: CHST3 or CHST7 or CHST1 Closed in the default model.

38. MAR07442, EC 2.4.99.4
   CMP-N-acetylneuraminate + core 2 → CMP + H+ + keratan sulfate II biosynthesis, precursor 1  (Golgi apparatus)
   Genes: ST3GAL1 or ST3GAL4 or ST3GAL2

39. MAR07443
   keratan sulfate II biosynthesis, precursor 1 + UDP-galactose → H+ + keratan sulfate II biosynthesis, precursor 2 + UDP  (Golgi apparatus)
   Genes: B4GALT1 or B4GALT2 or B4GALT5 or B4GALT3

40. MAR07444
   keratan sulfate II biosynthesis, precursor 2 + UDP-N-acetylglucosamine → H+ + keratan sulfate II biosynthesis, precursor 3 + UDP  (Golgi apparatus)
   Genes: B3GNT7 or B3GNT2 or B4GAT1 or QTGAL or B3GNT4 or B3GNT8 or B3GNT3

41. MAR07445
   keratan sulfate II biosynthesis, precursor 3 + UDP-galactose → H+ + keratan sulfate II biosynthesis, precursor 4 + UDP  (Golgi apparatus)
   Genes: B4GALT1 or B4GALT2 or B4GALT5 or B4GALT3

42. MAR07446
   keratan sulfate II biosynthesis, precursor 4 + UDP-N-acetylglucosamine → H+ + keratan sulfate II biosynthesis, precursor 5 + UDP  (Golgi apparatus)
   Genes: B3GNT7 or B3GNT2 or B4GAT1 or QTGAL or B3GNT4 or B3GNT8 or B3GNT3

43. MAR07447, EC 2.8.2.-
   keratan sulfate II biosynthesis, precursor 5 + PAPS → H+ + keratan sulfate II biosynthesis, precursor 6 + PAP  (Golgi apparatus)
   Genes: CHST5 or CHST4 or CHST2 or CHST6

44. MAR07448
   keratan sulfate II biosynthesis, precursor 6 + UDP-galactose → H+ + keratan sulfate II biosynthesis, precursor 7 + UDP  (Golgi apparatus)
   Genes: B4GALT1 or B4GALT2 or B4GALT5 or B4GALT3

45. MAR07449
   keratan sulfate II biosynthesis, precursor 7 + UDP-N-acetylglucosamine → H+ + keratan sulfate II biosynthesis, precursor 8 + UDP  (Golgi apparatus)
   Genes: B3GNT7 or B3GNT2 or B4GAT1 or QTGAL or B3GNT4 or B3GNT8 or B3GNT3

46. MAR07450, EC 2.8.2.-
   keratan sulfate II biosynthesis, precursor 8 + PAPS → H+ + keratan sulfate II biosynthesis, precursor 9 + PAP  (Golgi apparatus)
   Genes: CHST5 or CHST4 or CHST2 or CHST6

47. MAR07451
   keratan sulfate II biosynthesis, precursor 9 + UDP-galactose → H+ + keratan sulfate II biosynthesis, precursor 10 + UDP  (Golgi apparatus)
   Genes: B4GALT1 or B4GALT2 or B4GALT5 or B4GALT3

48. MAR07452, EC 2.8.2.17, 2.8.2.21
   keratan sulfate II biosynthesis, precursor 10 + PAPS → H+ + keratan sulfate II (core 2-linked) + PAP  (Golgi apparatus)
   Genes: CHST3 or CHST7 or CHST1

49. MAR07471
   core 4 + 2 UDP-galactose → 2 H+ + keratan sulfate II (core 4-linked), biosynthesis, precursor 1 + 2 UDP  (Golgi apparatus)
   Genes: B4GALT1 or B4GALT2 or B4GALT5 or B4GALT3

50. MAR07472, EC 2.4.99.4
   CMP-N-acetylneuraminate + keratan sulfate II (core 4-linked), biosynthesis, precursor 1 → CMP + H+ + keratan sulfate II (core 4-linked), biosynthesis, precursor 2  (Golgi apparatus)
   Genes: ST3GAL1 or ST3GAL4 or ST3GAL2

51. MAR07473
   keratan sulfate II (core 4-linked), biosynthesis, precursor 2 + UDP-N-acetylglucosamine → H+ + keratan sulfate II (core 4-linked), biosynthesis, precursor 3 + UDP  (Golgi apparatus)
   Genes: B3GNT7 or B3GNT2 or B4GAT1 or QTGAL or B3GNT4 or B3GNT8 or B3GNT3

52. MAR07474
   keratan sulfate II (core 4-linked), biosynthesis, precursor 3 + UDP-galactose → H+ + keratan sulfate II (core 4-linked), biosynthesis, precursor 4 + UDP  (Golgi apparatus)
   Genes: B4GALT1 or B4GALT2 or B4GALT5 or B4GALT3

53. MAR07475
   keratan sulfate II (core 4-linked), biosynthesis, precursor 4 + UDP-N-acetylglucosamine → H+ + keratan sulfate II (core 4-linked), biosynthesis, precursor 5 + UDP  (Golgi apparatus)
   Genes: B3GNT7 or B3GNT2 or B4GAT1 or QTGAL or B3GNT4 or B3GNT8 or B3GNT3

54. MAR07476, EC 2.8.2.-
   keratan sulfate II (core 4-linked), biosynthesis, precursor 5 + PAPS → H+ + keratan sulfate II (core 4-linked), biosynthesis, precursor 6 + PAP  (Golgi apparatus)
   Genes: CHST5 or CHST4 or CHST2 or CHST6

55. MAR07477
   keratan sulfate II (core 4-linked), biosynthesis, precursor 6 + UDP-galactose → H+ + keratan sulfate II (core 4-linked), biosynthesis, precursor 7 + UDP  (Golgi apparatus)
   Genes: B4GALT1 or B4GALT2 or B4GALT5 or B4GALT3

56. MAR07478
   keratan sulfate II (core 4-linked), biosynthesis, precursor 7 + UDP-N-acetylglucosamine → H+ + keratan sulfate II (core 4-linked), biosynthesis, precursor 8 + UDP  (Golgi apparatus)
   Genes: B3GNT7 or B3GNT2 or B4GAT1 or QTGAL or B3GNT4 or B3GNT8 or B3GNT3

57. MAR07479, EC 2.8.2.-
   keratan sulfate II (core 4-linked), biosynthesis, precursor 8 + PAPS → H+ + keratan sulfate II (core 4-linked), biosynthesis, precursor 9 + PAP  (Golgi apparatus)
   Genes: CHST5 or CHST4 or CHST2 or CHST6

58. MAR07480
   keratan sulfate II (core 4-linked), biosynthesis, precursor 9 + UDP-galactose → H+ + keratan sulfate II (core 4-linked), biosynthesis, precursor 10 + UDP  (Golgi apparatus)
   Genes: B4GALT1 or B4GALT2 or B4GALT5 or B4GALT3

59. MAR07481, EC 2.8.2.17, 2.8.2.21
   keratan sulfate II (core 4-linked), biosynthesis, precursor 10 + PAPS → H+ + keratan sulfate II (core 4-linked) + PAP  (Golgi apparatus)
   Genes: CHST3 or CHST7 or CHST1

Genes: ST3GAL4, ST3GAL3, B3GNT7, B3GNT2, B4GAT1, QTGAL, B3GNT4, B3GNT8, B3GNT3, B4GALT1, B4GALT2, B4GALT5, B4GALT3, CHST5, CHST4, CHST2, CHST6, CHST3, CHST7, CHST1, ST3GAL1, ST3GAL2

Subsystem: Keratan sulfate biosynthesis